A KEGG organism pathway
Organism: Hoeflea sp. IMCC20628 (Prokaryotes > Bacteria > Alphaproteobacteria > Hoeflea) (part 1 of 9)
Projected from a reference pathway through KEGG orthologs, so not all of it need apply to this organism.

[Reaction sequence 1]
1. Acetyl-[acyl-carrier protein] + Malonyl-[acyl-carrier protein] <=> Acetoacetyl-[acp]. Acetyl-[acyl-carrier protein] + Malonyl-[acyl-carrier protein] <=> Acetoacetyl-[acp] + CO2 + Acyl-carrier protein (R04355, EC 2.3.1.179, 2.3.1.41). Catalysed by 3-oxoacyl-[acyl-carrier-protein] synthase I: IMCC20628_03891; 3-oxoacyl-[acyl-carrier-protein] synthase II: IMCC20628_01074, IMCC20628_01075, IMCC20628_02461, IMCC20628_03252.
2. Acetoacetyl-[acp] <=> (3R)-3-Hydroxybutanoyl-[acyl-carrier protein]. (3R)-3-Hydroxybutanoyl-[acyl-carrier protein] + NADP+ <=> Acetoacetyl-[acp] + NADPH + H+ (R04533, EC 1.1.1.100). Catalysed by 3-oxoacyl-[acyl-carrier protein] reductase: IMCC20628_00022, IMCC20628_00023, IMCC20628_00984, IMCC20628_01516, IMCC20628_02463, IMCC20628_03172, IMCC20628_03668, IMCC20628_04135.
3. (3R)-3-Hydroxybutanoyl-[acyl-carrier protein] <=> But-2-enoyl-[acyl-carrier protein]. (3R)-3-Hydroxybutanoyl-[acyl-carrier protein] <=> But-2-enoyl-[acyl-carrier protein] + H2O (R04428, EC 4.2.1.59). Catalysed by 3-hydroxyacyl-[acyl-carrier protein] dehydratase / trans-2-decenoyl-[acyl-carrier protein] isomerase: IMCC20628_03890; 3-hydroxyacyl-[acyl-carrier-protein] dehydratase: IMCC20628_01076, IMCC20628_02125.
4. But-2-enoyl-[acyl-carrier protein] <=> Butyryl-[acp]. Butyryl-[acp] + NAD+ <=> But-2-enoyl-[acyl-carrier protein] + NADH + H+ (R04429, EC 1.3.1.9). Catalysed by enoyl-[acyl-carrier protein] reductase I: IMCC20628_02801, IMCC20628_03892. Alternatively: Butyryl-[acp] + NADP+ <=> But-2-enoyl-[acyl-carrier protein] + NADPH + H+ (R04430, EC 1.3.1.10). Catalysed by enoyl-[acyl-carrier protein] reductase I: IMCC20628_02801, IMCC20628_03892.
5. Butyryl-[acp] + Malonyl-[acyl-carrier protein] <=> 3-Oxohexanoyl-[acp]. Butyryl-[acp] + Malonyl-[acyl-carrier protein] <=> 3-Oxohexanoyl-[acp] + CO2 + Acyl-carrier protein (R04952, EC 2.3.1.179, 2.3.1.41). Catalysed by 3-oxoacyl-[acyl-carrier-protein] synthase I: IMCC20628_03891; 3-oxoacyl-[acyl-carrier-protein] synthase II: IMCC20628_01074, IMCC20628_01075, IMCC20628_02461, IMCC20628_03252.
6. 3-Oxohexanoyl-[acp] <=> (3R)-3-Hydroxyhexanoyl-[acyl-carrier protein]. (3R)-3-Hydroxyhexanoyl-[acyl-carrier protein] + NADP+ <=> 3-Oxohexanoyl-[acp] + NADPH + H+ (R04953, EC 1.1.1.100). Catalysed by 3-oxoacyl-[acyl-carrier protein] reductase: IMCC20628_00022, IMCC20628_00023, IMCC20628_00984, IMCC20628_01516, IMCC20628_02463, IMCC20628_03172, IMCC20628_03668, IMCC20628_04135.
7. (3R)-3-Hydroxyhexanoyl-[acyl-carrier protein] <=> trans-Hex-2-enoyl-[acp]. (3R)-3-Hydroxyhexanoyl-[acyl-carrier protein] <=> trans-Hex-2-enoyl-[acp] + H2O (R04954, EC 4.2.1.59). Catalysed by 3-hydroxyacyl-[acyl-carrier protein] dehydratase / trans-2-decenoyl-[acyl-carrier protein] isomerase: IMCC20628_03890; 3-hydroxyacyl-[acyl-carrier-protein] dehydratase: IMCC20628_01076, IMCC20628_02125.
8. trans-Hex-2-enoyl-[acp] <=> Hexanoyl-[acp]. Hexanoyl-[acp] + NAD+ <=> trans-Hex-2-enoyl-[acp] + NADH + H+ (R04955, EC 1.3.1.9). Catalysed by enoyl-[acyl-carrier protein] reductase I: IMCC20628_02801, IMCC20628_03892. Alternatively: Hexanoyl-[acp] + NADP+ <=> trans-Hex-2-enoyl-[acp] + NADPH + H+ (R04956, EC 1.3.1.10). Catalysed by enoyl-[acyl-carrier protein] reductase I: IMCC20628_02801, IMCC20628_03892.
9. Hexanoyl-[acp] + Malonyl-[acyl-carrier protein] <=> 3-Oxooctanoyl-[acp]. Hexanoyl-[acp] + Malonyl-[acyl-carrier protein] <=> 3-Oxooctanoyl-[acp] + CO2 + Acyl-carrier protein (R04957, EC 2.3.1.179, 2.3.1.41). Catalysed by 3-oxoacyl-[acyl-carrier-protein] synthase I: IMCC20628_03891; 3-oxoacyl-[acyl-carrier-protein] synthase II: IMCC20628_01074, IMCC20628_01075, IMCC20628_02461, IMCC20628_03252.
10. 3-Oxooctanoyl-[acp] <=> (3R)-3-Hydroxyoctanoyl-[acyl-carrier protein]. (3R)-3-Hydroxyoctanoyl-[acyl-carrier protein] + NADP+ <=> 3-Oxooctanoyl-[acp] + NADPH + H+ (R04536, EC 1.1.1.100). Catalysed by 3-oxoacyl-[acyl-carrier protein] reductase: IMCC20628_00022, IMCC20628_00023, IMCC20628_00984, IMCC20628_01516, IMCC20628_02463, IMCC20628_03172, IMCC20628_03668, IMCC20628_04135.
11. (3R)-3-Hydroxyoctanoyl-[acyl-carrier protein] <=> trans-Oct-2-enoyl-[acp]. (3R)-3-Hydroxyoctanoyl-[acyl-carrier protein] <=> trans-Oct-2-enoyl-[acp] + H2O (R04537, EC 4.2.1.59). Catalysed by 3-hydroxyacyl-[acyl-carrier protein] dehydratase / trans-2-decenoyl-[acyl-carrier protein] isomerase: IMCC20628_03890; 3-hydroxyacyl-[acyl-carrier-protein] dehydratase: IMCC20628_01076, IMCC20628_02125.
12. trans-Oct-2-enoyl-[acp] <=> Octanoyl-[acp]. Octanoyl-[acp] + NAD+ <=> trans-Oct-2-enoyl-[acp] + NADH + H+ (R04958, EC 1.3.1.9). Catalysed by enoyl-[acyl-carrier protein] reductase I: IMCC20628_02801, IMCC20628_03892. Alternatively: Octanoyl-[acp] + NADP+ <=> trans-Oct-2-enoyl-[acp] + NADPH + H+ (R04959, EC 1.3.1.10). Catalysed by enoyl-[acyl-carrier protein] reductase I: IMCC20628_02801, IMCC20628_03892.
13. Octanoyl-[acp] + Malonyl-[acyl-carrier protein] <=> 3-Oxodecanoyl-[acp]. Octanoyl-[acp] + Malonyl-[acyl-carrier protein] <=> 3-Oxodecanoyl-[acp] + CO2 + Acyl-carrier protein (R04960, EC 2.3.1.179, 2.3.1.41). Catalysed by 3-oxoacyl-[acyl-carrier-protein] synthase I: IMCC20628_03891; 3-oxoacyl-[acyl-carrier-protein] synthase II: IMCC20628_01074, IMCC20628_01075, IMCC20628_02461, IMCC20628_03252.
14. 3-Oxodecanoyl-[acp] <=> (3R)-3-Hydroxydecanoyl-[acyl-carrier protein]. (3R)-3-Hydroxydecanoyl-[acyl-carrier protein] + NADP+ <=> 3-Oxodecanoyl-[acp] + NADPH (R04534, EC 1.1.1.100). Catalysed by 3-oxoacyl-[acyl-carrier protein] reductase: IMCC20628_00022, IMCC20628_00023, IMCC20628_00984, IMCC20628_01516, IMCC20628_02463, IMCC20628_03172, IMCC20628_03668, IMCC20628_04135.
15. (3R)-3-Hydroxydecanoyl-[acyl-carrier protein] <=> trans-Dec-2-enoyl-[acp]. (3R)-3-Hydroxydecanoyl-[acyl-carrier protein] <=> trans-Dec-2-enoyl-[acp] + H2O (R04535, EC 4.2.1.59). Catalysed by 3-hydroxyacyl-[acyl-carrier protein] dehydratase / trans-2-decenoyl-[acyl-carrier protein] isomerase: IMCC20628_03890; 3-hydroxyacyl-[acyl-carrier-protein] dehydratase: IMCC20628_01076, IMCC20628_02125.
16. trans-Dec-2-enoyl-[acp] <=> Decanoyl-[acp]. Decanoyl-[acp] + NAD+ <=> trans-Dec-2-enoyl-[acp] + NADH + H+ (R04961, EC 1.3.1.9). Catalysed by enoyl-[acyl-carrier protein] reductase I: IMCC20628_02801, IMCC20628_03892. Alternatively: Decanoyl-[acp] + NADP+ <=> trans-Dec-2-enoyl-[acp] + NADPH + H+ (R04962, EC 1.3.1.10). Catalysed by enoyl-[acyl-carrier protein] reductase I: IMCC20628_02801, IMCC20628_03892.
17. Decanoyl-[acp] + Malonyl-[acyl-carrier protein] <=> 3-Oxododecanoyl-[acp]. Decanoyl-[acp] + Malonyl-[acyl-carrier protein] <=> 3-Oxododecanoyl-[acp] + CO2 + Acyl-carrier protein (R04963, EC 2.3.1.179, 2.3.1.41). Catalysed by 3-oxoacyl-[acyl-carrier-protein] synthase I: IMCC20628_03891; 3-oxoacyl-[acyl-carrier-protein] synthase II: IMCC20628_01074, IMCC20628_01075, IMCC20628_02461, IMCC20628_03252.
18. 3-Oxododecanoyl-[acp] <=> (3R)-3-Hydroxydodecanoyl-[acyl-carrier protein]. (3R)-3-Hydroxydodecanoyl-[acyl-carrier protein] + NADP+ <=> 3-Oxododecanoyl-[acp] + NADPH + H+ (R04964, EC 1.1.1.100). Catalysed by 3-oxoacyl-[acyl-carrier protein] reductase: IMCC20628_00022, IMCC20628_00023, IMCC20628_00984, IMCC20628_01516, IMCC20628_02463, IMCC20628_03172, IMCC20628_03668, IMCC20628_04135.
19. (3R)-3-Hydroxydodecanoyl-[acyl-carrier protein] <=> trans-Dodec-2-enoyl-[acp]. (3R)-3-Hydroxydodecanoyl-[acyl-carrier protein] <=> trans-Dodec-2-enoyl-[acp] + H2O (R04965, EC 4.2.1.59). Catalysed by 3-hydroxyacyl-[acyl-carrier protein] dehydratase / trans-2-decenoyl-[acyl-carrier protein] isomerase: IMCC20628_03890; 3-hydroxyacyl-[acyl-carrier-protein] dehydratase: IMCC20628_01076, IMCC20628_02125.
20. trans-Dodec-2-enoyl-[acp] <=> Dodecanoyl-[acyl-carrier protein]. Dodecanoyl-[acyl-carrier protein] + NAD+ <=> trans-Dodec-2-enoyl-[acp] + NADH + H+ (R04724, EC 1.3.1.9). Catalysed by enoyl-[acyl-carrier protein] reductase I: IMCC20628_02801, IMCC20628_03892. Alternatively: Dodecanoyl-[acyl-carrier protein] + NADP+ <=> trans-Dodec-2-enoyl-[acp] + NADPH + H+ (R04725, EC 1.3.1.10). Catalysed by enoyl-[acyl-carrier protein] reductase I: IMCC20628_02801, IMCC20628_03892.
21. Dodecanoyl-[acyl-carrier protein] + Malonyl-[acyl-carrier protein] <=> 3-Oxotetradecanoyl-[acp]. Dodecanoyl-[acyl-carrier protein] + Malonyl-[acyl-carrier protein] <=> 3-Oxotetradecanoyl-[acp] + CO2 + Acyl-carrier protein (R04726, EC 2.3.1.179, 2.3.1.41). Catalysed by 3-oxoacyl-[acyl-carrier-protein] synthase I: IMCC20628_03891; 3-oxoacyl-[acyl-carrier-protein] synthase II: IMCC20628_01074, IMCC20628_01075, IMCC20628_02461, IMCC20628_03252.
22. 3-Oxotetradecanoyl-[acp] <=> (3R)-3-Hydroxytetradecanoyl-[acyl-carrier protein]. (3R)-3-Hydroxytetradecanoyl-[acyl-carrier protein] + NADP+ <=> 3-Oxotetradecanoyl-[acp] + NADPH + H+ (R04566, EC 1.1.1.100). Catalysed by 3-oxoacyl-[acyl-carrier protein] reductase: IMCC20628_00022, IMCC20628_00023, IMCC20628_00984, IMCC20628_01516, IMCC20628_02463, IMCC20628_03172, IMCC20628_03668, IMCC20628_04135.
23. (3R)-3-Hydroxytetradecanoyl-[acyl-carrier protein] <=> trans-Tetradec-2-enoyl-[acp]. (3R)-3-Hydroxytetradecanoyl-[acyl-carrier protein] <=> trans-Tetradec-2-enoyl-[acp] + H2O (R04568, EC 4.2.1.59). Catalysed by 3-hydroxyacyl-[acyl-carrier protein] dehydratase / trans-2-decenoyl-[acyl-carrier protein] isomerase: IMCC20628_03890; 3-hydroxyacyl-[acyl-carrier-protein] dehydratase: IMCC20628_01076, IMCC20628_02125.
24. trans-Tetradec-2-enoyl-[acp] <=> Tetradecanoyl-[acp]. Tetradecanoyl-[acp] + NAD+ <=> trans-Tetradec-2-enoyl-[acp] + NADH + H+ (R04966, EC 1.3.1.9). Catalysed by enoyl-[acyl-carrier protein] reductase I: IMCC20628_02801, IMCC20628_03892. Alternatively: Tetradecanoyl-[acp] + NADP+ <=> trans-Tetradec-2-enoyl-[acp] + NADPH + H+ (R04967, EC 1.3.1.10). Catalysed by enoyl-[acyl-carrier protein] reductase I: IMCC20628_02801, IMCC20628_03892.
25. Tetradecanoyl-[acp] + Malonyl-[acyl-carrier protein] <=> 3-Oxohexadecanoyl-[acp]. Tetradecanoyl-[acp] + Malonyl-[acyl-carrier protein] <=> 3-Oxohexadecanoyl-[acp] + CO2 + Acyl-carrier protein (R04968, EC 2.3.1.179, 2.3.1.41). Catalysed by 3-oxoacyl-[acyl-carrier-protein] synthase I: IMCC20628_03891; 3-oxoacyl-[acyl-carrier-protein] synthase II: IMCC20628_01074, IMCC20628_01075, IMCC20628_02461, IMCC20628_03252.
26. 3-Oxohexadecanoyl-[acp] <=> (3R)-3-Hydroxypalmitoyl-[acyl-carrier protein]. (3R)-3-Hydroxypalmitoyl-[acyl-carrier protein] + NADP+ <=> 3-Oxohexadecanoyl-[acp] + NADPH + H+ (R04543, EC 1.1.1.100). Catalysed by 3-oxoacyl-[acyl-carrier protein] reductase: IMCC20628_00022, IMCC20628_00023, IMCC20628_00984, IMCC20628_01516, IMCC20628_02463, IMCC20628_03172, IMCC20628_03668, IMCC20628_04135.
27. (3R)-3-Hydroxypalmitoyl-[acyl-carrier protein] <=> trans-Hexadec-2-enoyl-[acp]. (3R)-3-Hydroxypalmitoyl-[acyl-carrier protein] <=> trans-Hexadec-2-enoyl-[acp] + H2O (R04544, EC 4.2.1.59). Catalysed by 3-hydroxyacyl-[acyl-carrier protein] dehydratase / trans-2-decenoyl-[acyl-carrier protein] isomerase: IMCC20628_03890; 3-hydroxyacyl-[acyl-carrier-protein] dehydratase: IMCC20628_01076, IMCC20628_02125.
28. trans-Hexadec-2-enoyl-[acp] <=> Hexadecanoyl-[acp]. Hexadecanoyl-[acp] + NAD+ <=> trans-Hexadec-2-enoyl-[acp] + NADH + H+ (R04969, EC 1.3.1.9). Catalysed by enoyl-[acyl-carrier protein] reductase I: IMCC20628_02801, IMCC20628_03892. Alternatively: Hexadecanoyl-[acp] + NADP+ <=> trans-Hexadec-2-enoyl-[acp] + NADPH + H+ (R04970, EC 1.3.1.10). Catalysed by enoyl-[acyl-carrier protein] reductase I: IMCC20628_02801, IMCC20628_03892.

[Reaction sequence 2]
1. Palmitoyl-CoA <=> trans-Hexadec-2-enoyl-CoA. Palmitoyl-CoA + FAD <=> trans-Hexadec-2-enoyl-CoA + FADH2 (R01279, EC 1.3.8.7, 1.3.8.8). Catalysed by acyl-CoA dehydrogenase: IMCC20628_00107, IMCC20628_01399, IMCC20628_01939, IMCC20628_02269, IMCC20628_02950; long-chain-acyl-CoA dehydrogenase: IMCC20628_00098, IMCC20628_03629.
2. trans-Hexadec-2-enoyl-CoA <=> (S)-3-Hydroxyhexadecanoyl-CoA. (S)-3-Hydroxyhexadecanoyl-CoA <=> trans-Hexadec-2-enoyl-CoA + H2O (R04738, EC 4.2.1.17). Catalysed by enoyl-CoA hydratase: IMCC20628_00129, IMCC20628_03879; 3-hydroxyacyl-CoA dehydrogenase / enoyl-CoA hydratase / 3-hydroxybutyryl-CoA epimerase: IMCC20628_03632.
3. (S)-3-Hydroxyhexadecanoyl-CoA <=> 3-Oxopalmitoyl-CoA. (S)-3-Hydroxyhexadecanoyl-CoA + NAD+ <=> 3-Oxopalmitoyl-CoA + NADH + H+ (R04737, EC 1.1.1.35). Catalysed by 3-hydroxyacyl-CoA dehydrogenase / enoyl-CoA hydratase / 3-hydroxybutyryl-CoA epimerase: IMCC20628_03632; 3-hydroxyacyl-CoA dehydrogenase: IMCC20628_01277.
4. 3-Oxopalmitoyl-CoA <=> Tetradecanoyl-CoA + Acetyl-CoA. Tetradecanoyl-CoA + Acetyl-CoA <=> CoA + 3-Oxopalmitoyl-CoA (R03991, EC 2.3.1.16). Catalysed by acetyl-CoA acyltransferase: IMCC20628_01509.
5. Tetradecanoyl-CoA <=> trans-Tetradec-2-enoyl-CoA. Tetradecanoyl-CoA + FAD <=> trans-Tetradec-2-enoyl-CoA + FADH2 (R03990, EC 1.3.8.7, 1.3.8.8). Catalysed by acyl-CoA dehydrogenase: IMCC20628_00107, IMCC20628_01399, IMCC20628_01939, IMCC20628_02269, IMCC20628_02950; long-chain-acyl-CoA dehydrogenase: IMCC20628_00098, IMCC20628_03629.
6. trans-Tetradec-2-enoyl-CoA <=> (S)-3-Hydroxytetradecanoyl-CoA. (S)-3-Hydroxytetradecanoyl-CoA <=> trans-Tetradec-2-enoyl-CoA + H2O (R04740, EC 4.2.1.17). Catalysed by enoyl-CoA hydratase: IMCC20628_00129, IMCC20628_03879; 3-hydroxyacyl-CoA dehydrogenase / enoyl-CoA hydratase / 3-hydroxybutyryl-CoA epimerase: IMCC20628_03632.
7. (S)-3-Hydroxytetradecanoyl-CoA <=> 3-Oxotetradecanoyl-CoA. (S)-3-Hydroxytetradecanoyl-CoA + NAD+ <=> 3-Oxotetradecanoyl-CoA + NADH (R04739, EC 1.1.1.35). Catalysed by 3-hydroxyacyl-CoA dehydrogenase / enoyl-CoA hydratase / 3-hydroxybutyryl-CoA epimerase: IMCC20628_03632; 3-hydroxyacyl-CoA dehydrogenase: IMCC20628_01277.
8. 3-Oxotetradecanoyl-CoA <=> Lauroyl-CoA + Acetyl-CoA. Lauroyl-CoA + Acetyl-CoA <=> CoA + 3-Oxotetradecanoyl-CoA (R03858, EC 2.3.1.16). Catalysed by acetyl-CoA acyltransferase: IMCC20628_01509.
9. Lauroyl-CoA <=> 2-trans-Dodecenoyl-CoA. Lauroyl-CoA + FAD <=> 2-trans-Dodecenoyl-CoA + FADH2 (R03857, EC 1.3.8.7, 1.3.8.8). Catalysed by acyl-CoA dehydrogenase: IMCC20628_00107, IMCC20628_01399, IMCC20628_01939, IMCC20628_02269, IMCC20628_02950; long-chain-acyl-CoA dehydrogenase: IMCC20628_00098, IMCC20628_03629.
10. 2-trans-Dodecenoyl-CoA <=> (S)-3-Hydroxydodecanoyl-CoA. (S)-3-Hydroxydodecanoyl-CoA <=> 2-trans-Dodecenoyl-CoA + H2O (R04170, EC 4.2.1.17). Catalysed by enoyl-CoA hydratase: IMCC20628_00129, IMCC20628_03879; 3-hydroxyacyl-CoA dehydrogenase / enoyl-CoA hydratase / 3-hydroxybutyryl-CoA epimerase: IMCC20628_03632.
11. (S)-3-Hydroxydodecanoyl-CoA <=> 3-Oxododecanoyl-CoA. (S)-3-Hydroxydodecanoyl-CoA + NAD+ <=> 3-Oxododecanoyl-CoA + NADH + H+ (R04741, EC 1.1.1.35). Catalysed by 3-hydroxyacyl-CoA dehydrogenase / enoyl-CoA hydratase / 3-hydroxybutyryl-CoA epimerase: IMCC20628_03632; 3-hydroxyacyl-CoA dehydrogenase: IMCC20628_01277.
12. 3-Oxododecanoyl-CoA <=> Decanoyl-CoA + Acetyl-CoA. Decanoyl-CoA + Acetyl-CoA <=> CoA + 3-Oxododecanoyl-CoA (R04742, EC 2.3.1.16). Catalysed by acetyl-CoA acyltransferase: IMCC20628_01509.
13. Decanoyl-CoA <=> trans-Dec-2-enoyl-CoA. Decanoyl-CoA + FAD <=> trans-Dec-2-enoyl-CoA + FADH2 (R04754, EC 1.3.8.7, 1.3.8.8). Catalysed by acyl-CoA dehydrogenase: IMCC20628_00107, IMCC20628_01399, IMCC20628_01939, IMCC20628_02269, IMCC20628_02950; long-chain-acyl-CoA dehydrogenase: IMCC20628_00098, IMCC20628_03629.
14. trans-Dec-2-enoyl-CoA <=> (S)-Hydroxydecanoyl-CoA. (S)-Hydroxydecanoyl-CoA <=> trans-Dec-2-enoyl-CoA + H2O (R04744, EC 4.2.1.17). Catalysed by enoyl-CoA hydratase: IMCC20628_00129, IMCC20628_03879; 3-hydroxyacyl-CoA dehydrogenase / enoyl-CoA hydratase / 3-hydroxybutyryl-CoA epimerase: IMCC20628_03632.
15. (S)-Hydroxydecanoyl-CoA <=> 3-Oxodecanoyl-CoA. (S)-Hydroxydecanoyl-CoA + NAD+ <=> 3-Oxodecanoyl-CoA + NADH + H+ (R04743, EC 1.1.1.35). Catalysed by 3-hydroxyacyl-CoA dehydrogenase: IMCC20628_01277.
16. 3-Oxodecanoyl-CoA <=> Octanoyl-CoA + Acetyl-CoA. Octanoyl-CoA + Acetyl-CoA <=> CoA + 3-Oxodecanoyl-CoA (R03778, EC 2.3.1.16). Catalysed by acetyl-CoA acyltransferase: IMCC20628_01509.
17. Octanoyl-CoA <=> trans-Oct-2-enoyl-CoA. Octanoyl-CoA + FAD <=> trans-Oct-2-enoyl-CoA + FADH2 (R03777, EC 1.3.8.7, 1.3.8.8). Catalysed by acyl-CoA dehydrogenase: IMCC20628_00107, IMCC20628_01399, IMCC20628_01939, IMCC20628_02269, IMCC20628_02950; long-chain-acyl-CoA dehydrogenase: IMCC20628_00098, IMCC20628_03629.
18. trans-Oct-2-enoyl-CoA <=> (S)-3-Hydroxyoctanoyl-CoA. (S)-3-Hydroxyoctanoyl-CoA <=> trans-Oct-2-enoyl-CoA + H2O (R04746, EC 4.2.1.17). Catalysed by enoyl-CoA hydratase: IMCC20628_00129, IMCC20628_03879; 3-hydroxyacyl-CoA dehydrogenase / enoyl-CoA hydratase / 3-hydroxybutyryl-CoA epimerase: IMCC20628_03632.
19. (S)-3-Hydroxyoctanoyl-CoA <=> 3-Oxooctanoyl-CoA. (S)-3-Hydroxyoctanoyl-CoA + NAD+ <=> 3-Oxooctanoyl-CoA + NADH + H+ (R04745, EC 1.1.1.35). Catalysed by 3-hydroxyacyl-CoA dehydrogenase / enoyl-CoA hydratase / 3-hydroxybutyryl-CoA epimerase: IMCC20628_03632; 3-hydroxyacyl-CoA dehydrogenase: IMCC20628_01277.
20. 3-Oxooctanoyl-CoA <=> Hexanoyl-CoA + Acetyl-CoA. Hexanoyl-CoA + Acetyl-CoA <=> CoA + 3-Oxooctanoyl-CoA (R04747, EC 2.3.1.16). Catalysed by acetyl-CoA acyltransferase: IMCC20628_01509.
21. Hexanoyl-CoA <=> trans-Hex-2-enoyl-CoA. Hexanoyl-CoA + FAD <=> trans-Hex-2-enoyl-CoA + FADH2 (R04751, EC 1.3.8.7, 1.3.8.8). Catalysed by acyl-CoA dehydrogenase: IMCC20628_00107, IMCC20628_01399, IMCC20628_01939, IMCC20628_02269, IMCC20628_02950; long-chain-acyl-CoA dehydrogenase: IMCC20628_00098, IMCC20628_03629.
22. trans-Hex-2-enoyl-CoA <=> (S)-Hydroxyhexanoyl-CoA. (S)-Hydroxyhexanoyl-CoA <=> trans-Hex-2-enoyl-CoA + H2O (R04749, EC 4.2.1.17). Catalysed by enoyl-CoA hydratase: IMCC20628_00129, IMCC20628_03879; 3-hydroxyacyl-CoA dehydrogenase / enoyl-CoA hydratase / 3-hydroxybutyryl-CoA epimerase: IMCC20628_03632.
23. (S)-Hydroxyhexanoyl-CoA <=> 3-Oxohexanoyl-CoA. (S)-Hydroxyhexanoyl-CoA + NAD+ <=> 3-Oxohexanoyl-CoA + NADH + H+ (R04748, EC 1.1.1.35). Catalysed by 3-hydroxyacyl-CoA dehydrogenase / enoyl-CoA hydratase / 3-hydroxybutyryl-CoA epimerase: IMCC20628_03632; 3-hydroxyacyl-CoA dehydrogenase: IMCC20628_01277.
24. 3-Oxohexanoyl-CoA <=> Butanoyl-CoA + Acetyl-CoA. Acetyl-CoA + Butanoyl-CoA <=> CoA + 3-Oxohexanoyl-CoA (R01177, EC 2.3.1.16, 2.3.1.9). Catalysed by acetyl-CoA C-acetyltransferase: IMCC20628_01509, IMCC20628_02028, IMCC20628_02654, IMCC20628_03631, IMCC20628_04484.
25. Butanoyl-CoA <=> Crotonoyl-CoA. Butanoyl-CoA + FAD <=> FADH2 + Crotonoyl-CoA (R01175, EC 1.3.8.7). Catalysed by acyl-CoA dehydrogenase: IMCC20628_00107, IMCC20628_01399, IMCC20628_01939, IMCC20628_02269, IMCC20628_02950.
26. Crotonoyl-CoA <=> (S)-3-Hydroxybutanoyl-CoA. (S)-3-Hydroxybutanoyl-CoA <=> Crotonoyl-CoA + H2O (R03026, EC 4.2.1.150, 4.2.1.17). Catalysed by enoyl-CoA hydratase: IMCC20628_00129, IMCC20628_03879; short-chain-enoyl-CoA hydratase: IMCC20628_00202; 3-hydroxyacyl-CoA dehydrogenase / enoyl-CoA hydratase / 3-hydroxybutyryl-CoA epimerase: IMCC20628_03632.
27. (S)-3-Hydroxybutanoyl-CoA <=> Acetoacetyl-CoA. (S)-3-Hydroxybutanoyl-CoA + NAD+ <=> Acetoacetyl-CoA + NADH + H+ (R01975, EC 1.1.1.35). Catalysed by 3-hydroxyacyl-CoA dehydrogenase / enoyl-CoA hydratase / 3-hydroxybutyryl-CoA epimerase: IMCC20628_03632; 3-hydroxyacyl-CoA dehydrogenase: IMCC20628_01277.
28. Acetoacetyl-CoA <=> Acetyl-CoA. 2 Acetyl-CoA <=> CoA + Acetoacetyl-CoA (R00238, EC 2.3.1.16, 2.3.1.9). Catalysed by acetyl-CoA C-acetyltransferase: IMCC20628_01509, IMCC20628_02028, IMCC20628_02654, IMCC20628_03631, IMCC20628_04484.

[Reaction sequence 3]
1. beta-D-Glucose 6-phosphate <=> D-Glucono-1,5-lactone 6-phosphate. beta-D-Glucose 6-phosphate + NADP+ <=> D-Glucono-1,5-lactone 6-phosphate + NADPH + H+ (R02736, EC 1.1.1.363, 1.1.1.49). Catalysed by glucose-6-phosphate 1-dehydrogenase: IMCC20628_03413. Alternatively: beta-D-Glucose 6-phosphate + NAD+ <=> D-Glucono-1,5-lactone 6-phosphate + NADH + H+ (R10907, EC 1.1.1.363). Catalysed by glucose-6-phosphate 1-dehydrogenase: IMCC20628_03413.
2. D-Glucono-1,5-lactone 6-phosphate <=> 6-Phospho-D-gluconate. D-Glucono-1,5-lactone 6-phosphate + H2O <=> 6-Phospho-D-gluconate (R02035, EC 3.1.1.31). Catalysed by 6-phosphogluconolactonase: IMCC20628_03414; 6-phosphogluconolactonase: IMCC20628_00517.
3. 6-Phospho-D-gluconate <=> D-Ribulose 5-phosphate. 6-Phospho-D-gluconate + NADP+ <=> D-Ribulose 5-phosphate + CO2 + NADPH + H+ (R01528, EC 1.1.1.44). Catalysed by 6-phosphogluconate dehydrogenase: IMCC20628_01224. Alternatively: 6-Phospho-D-gluconate + NAD+ <=> D-Ribulose 5-phosphate + CO2 + NADH + H+ (R10221, EC 1.1.1.343). Catalysed by 6-phosphogluconate dehydrogenase: IMCC20628_01224.
4. D-Ribulose 5-phosphate <=> D-Xylulose 5-phosphate (R01529, EC 5.1.3.1). Catalysed by ribulose-phosphate 3-epimerase: IMCC20628_03345.
5. From the product of step 3: D-Ribulose 5-phosphate <=> D-Ribose 5-phosphate. D-Ribose 5-phosphate <=> D-Ribulose 5-phosphate (R01056, EC 5.3.1.6). Catalysed by ribose 5-phosphate isomerase A: IMCC20628_01524.
6. D-Ribose 5-phosphate + D-Xylulose 5-phosphate <=> Sedoheptulose 7-phosphate + D-Glyceraldehyde 3-phosphate. Sedoheptulose 7-phosphate + D-Glyceraldehyde 3-phosphate <=> D-Ribose 5-phosphate + D-Xylulose 5-phosphate (R01641, EC 2.2.1.1). Catalysed by transketolase: IMCC20628_00417, IMCC20628_02264, IMCC20628_02265.
7. Sedoheptulose 7-phosphate + D-Glyceraldehyde 3-phosphate <=> D-Erythrose 4-phosphate + D-Fructose 6-phosphate (R08575, EC 2.2.1.2). Catalysed by transaldolase: IMCC20628_04412.
8. D-Erythrose 4-phosphate + D-Xylulose 5-phosphate <=> D-Fructose 6-phosphate + D-Glyceraldehyde 3-phosphate. D-Fructose 6-phosphate + D-Glyceraldehyde 3-phosphate <=> D-Erythrose 4-phosphate + D-Xylulose 5-phosphate (R01067, EC 2.2.1.1). Catalysed by transketolase: IMCC20628_00417, IMCC20628_02264, IMCC20628_02265.
9. D-Fructose 6-phosphate <=> alpha-D-Glucose 6-phosphate. alpha-D-Glucose 6-phosphate <=> D-Fructose 6-phosphate (R13199, EC 5.3.1.9). Catalysed by glucose-6-phosphate isomerase: IMCC20628_03664.
10. alpha-D-Glucose 6-phosphate <=> beta-D-Glucose 6-phosphate (R02739, EC 5.3.1.9). Catalysed by glucose-6-phosphate isomerase: IMCC20628_03664.

[Reaction sequence 4]
1. Acetyl-CoA + Oxaloacetate <=> Citrate. Citrate + CoA <=> Acetyl-CoA + H2O + Oxaloacetate (R00351, EC 2.3.3.1). Catalysed by citrate synthase: IMCC20628_02121.
2. Citrate <=> Isocitrate. Citrate <=> cis-Aconitate + H2O (R01325, EC 4.2.1.3). Catalysed by aconitate hydratase A / 2-methylisocitrate dehydratase: IMCC20628_04333. Then: Isocitrate <=> cis-Aconitate + H2O (R01900, EC 4.2.1.3). Catalysed by aconitate hydratase A / 2-methylisocitrate dehydratase: IMCC20628_04333. Alternatively: Citrate <=> Isocitrate (R01324, EC 4.2.1.3). Catalysed by aconitate hydratase A / 2-methylisocitrate dehydratase: IMCC20628_04333.
3. Isocitrate <=> 2-Oxoglutarate. Isocitrate + NADP+ <=> Oxalosuccinate + NADPH + H+ (R01899, EC 1.1.1.42). Catalysed by isocitrate dehydrogenase: IMCC20628_01578. Then: Oxalosuccinate <=> 2-Oxoglutarate + CO2 (R00268, EC 1.1.1.42). Catalysed by isocitrate dehydrogenase: IMCC20628_01578. Alternatively: Isocitrate + NADP+ <=> 2-Oxoglutarate + CO2 + NADPH + H+ (R00267, EC 1.1.1.42). Catalysed by isocitrate dehydrogenase: IMCC20628_01578.
4. 2-Oxoglutarate + Enzyme N6-(lipoyl)lysine => [Dihydrolipoyllysine-residue succinyltransferase] S-succinyldihydrolipoyllysine. 2-Oxoglutarate + Thiamin diphosphate <=> 3-Carboxy-1-hydroxypropyl-ThPP + CO2 (R00621, EC 1.2.4.2). Catalysed by 2-oxoglutarate dehydrogenase E1 component: IMCC20628_04402. Then: 3-Carboxy-1-hydroxypropyl-ThPP + Enzyme N6-(lipoyl)lysine <=> [Dihydrolipoyllysine-residue succinyltransferase] S-succinyldihydrolipoyllysine + Thiamin diphosphate (R03316, EC 1.2.4.2). Catalysed by 2-oxoglutarate dehydrogenase E1 component: IMCC20628_04402. Alternatively: 2-Oxoglutarate + Enzyme N6-(lipoyl)lysine <=> [Dihydrolipoyllysine-residue succinyltransferase] S-succinyldihydrolipoyllysine + CO2 (R01700, EC 1.2.4.2). Catalysed by 2-oxoglutarate dehydrogenase E1 component: IMCC20628_04402.
5. [Dihydrolipoyllysine-residue succinyltransferase] S-succinyldihydrolipoyllysine => Succinyl-CoA + Enzyme N6-(dihydrolipoyl)lysine. Succinyl-CoA + Enzyme N6-(dihydrolipoyl)lysine <=> CoA + [Dihydrolipoyllysine-residue succinyltransferase] S-succinyldihydrolipoyllysine (R02570, EC 2.3.1.61). Catalysed by 2-oxoglutarate dehydrogenase E2 component (dihydrolipoamide succinyltransferase): IMCC20628_04403.
6. Enzyme N6-(dihydrolipoyl)lysine <=> Enzyme N6-(lipoyl)lysine. Enzyme N6-(dihydrolipoyl)lysine + NAD+ <=> Enzyme N6-(lipoyl)lysine + NADH + H+ (R07618, EC 1.8.1.4). Catalysed by dihydrolipoyl dehydrogenase: IMCC20628_00988, IMCC20628_02085, IMCC20628_04406.
7. Succinyl-CoA <=> Succinate. ATP + Succinate + CoA <=> ADP + Orthophosphate + Succinyl-CoA (R00405, EC 6.2.1.5). Catalysed by succinyl-CoA synthetase alpha subunit: IMCC20628_04399; succinyl-CoA synthetase beta subunit: IMCC20628_04398.
8. Succinate <=> Fumarate. Quinone + Succinate <=> Hydroquinone + Fumarate (R02164, EC 1.3.5.1). Catalysed by succinate dehydrogenase flavoprotein subunit: IMCC20628_04384; succinate dehydrogenase iron-sulfur subunit: IMCC20628_04386; succinate dehydrogenase cytochrome b subunit: IMCC20628_04382; succinate dehydrogenase membrane anchor subunit: IMCC20628_04383.
9. Fumarate <=> (S)-Malate. (S)-Malate <=> Fumarate + H2O (R01082, EC 4.2.1.2). Catalysed by fumarate hydratase, class I: IMCC20628_01454; fumarate hydratase, class II: IMCC20628_03661.
10. (S)-Malate <=> Oxaloacetate. (S)-Malate + NAD+ <=> Oxaloacetate + NADH + H+ (R00342, EC 1.1.1.37). Catalysed by malate dehydrogenase: IMCC20628_04397.

[Reaction sequence 5]
1. Pyruvate <=> (S)-2-Acetolactate. (S)-2-Acetolactate + CO2 <=> 2 Pyruvate (R00226, EC 2.2.1.6). Catalysed by acetolactate synthase I/II/III large subunit: IMCC20628_00818, IMCC20628_02596, IMCC20628_02963; acetolactate synthase I/III small subunit: IMCC20628_02595.
2. (S)-2-Acetolactate <=> 3-Hydroxy-3-methyl-2-oxobutanoic acid (R05071, EC 1.1.1.86). Catalysed by ketol-acid reductoisomerase: IMCC20628_02565.
3. 3-Hydroxy-3-methyl-2-oxobutanoic acid => (R)-2,3-Dihydroxy-3-methylbutanoate. (R)-2,3-Dihydroxy-3-methylbutanoate + NADP+ <=> 3-Hydroxy-3-methyl-2-oxobutanoic acid + NADPH + H+ (R04440, EC 1.1.1.86). Catalysed by ketol-acid reductoisomerase: IMCC20628_02565.
* Alternative to steps 2-3: (S)-2-Acetolactate => (R)-2,3-Dihydroxy-3-methylbutanoate. (R)-2,3-Dihydroxy-3-methylbutanoate + NADP+ <=> (S)-2-Acetolactate + NADPH + H+ (R04439, EC 1.1.1.86). Catalysed by ketol-acid reductoisomerase: IMCC20628_02565.
4. (R)-2,3-Dihydroxy-3-methylbutanoate <=> 3-Methyl-2-oxobutanoic acid. (R)-2,3-Dihydroxy-3-methylbutanoate <=> 3-Methyl-2-oxobutanoic acid + H2O (R04441, EC 4.2.1.9). Catalysed by dihydroxy-acid dehydratase: IMCC20628_01759, IMCC20628_03888.
5. 3-Methyl-2-oxobutanoic acid <=> L-Valine. L-Valine + 2-Oxoglutarate <=> 3-Methyl-2-oxobutanoic acid + L-Glutamate (R01214, EC 2.6.1.42). Catalysed by branched-chain amino acid aminotransferase: IMCC20628_00717, IMCC20628_03681.
6. New starting compound: 2-Oxobutanoate <=> (S)-2-Aceto-2-hydroxybutanoate. Pyruvate + 2-Oxobutanoate <=> (S)-2-Aceto-2-hydroxybutanoate + CO2 (R08648, EC 2.2.1.6). Catalysed by acetolactate synthase I/II/III large subunit: IMCC20628_00818, IMCC20628_02596, IMCC20628_02963; acetolactate synthase I/III small subunit: IMCC20628_02595.
7. (S)-2-Aceto-2-hydroxybutanoate <=> (R)-3-Hydroxy-3-methyl-2-oxopentanoate (R05069, EC 1.1.1.86). Catalysed by ketol-acid reductoisomerase: IMCC20628_02565.
8. (R)-3-Hydroxy-3-methyl-2-oxopentanoate => (R)-2,3-Dihydroxy-3-methylpentanoate. (R)-2,3-Dihydroxy-3-methylpentanoate + NADP+ <=> (R)-3-Hydroxy-3-methyl-2-oxopentanoate + NADPH + H+ (R05068, EC 1.1.1.86). Catalysed by ketol-acid reductoisomerase: IMCC20628_02565.
9. (R)-2,3-Dihydroxy-3-methylpentanoate <=> (S)-3-Methyl-2-oxopentanoic acid. (R)-2,3-Dihydroxy-3-methylpentanoate <=> (S)-3-Methyl-2-oxopentanoic acid + H2O (R05070, EC 4.2.1.9). Catalysed by dihydroxy-acid dehydratase: IMCC20628_01759, IMCC20628_03888.
10. (S)-3-Methyl-2-oxopentanoic acid <=> L-Isoleucine. L-Isoleucine + 2-Oxoglutarate <=> (S)-3-Methyl-2-oxopentanoic acid + L-Glutamate (R02199, EC 2.6.1.42). Catalysed by branched-chain amino acid aminotransferase: IMCC20628_00717, IMCC20628_03681.

[Reaction sequence 6]
1. 5-Phospho-alpha-D-ribose 1-diphosphate + L-Glutamine <=> 5-Phosphoribosylamine. 5-Phosphoribosylamine + Diphosphate + L-Glutamate <=> L-Glutamine + 5-Phospho-alpha-D-ribose 1-diphosphate + H2O (R01072, EC 2.4.2.14). Catalysed by amidophosphoribosyltransferase: IMCC20628_01203.
2. 5-Phosphoribosylamine <=> 5'-Phosphoribosylglycinamide. ATP + 5-Phosphoribosylamine + Glycine <=> ADP + Orthophosphate + 5'-Phosphoribosylglycinamide (R04144, EC 6.3.4.13). Catalysed by phosphoribosylamine---glycine ligase: IMCC20628_02826.
3. 5'-Phosphoribosylglycinamide <=> 5'-Phosphoribosyl-N-formylglycinamide. 10-Formyltetrahydrofolate + 5'-Phosphoribosylglycinamide <=> Tetrahydrofolate + 5'-Phosphoribosyl-N-formylglycinamide (R04325, EC 2.1.2.2). Catalysed by phosphoribosylglycinamide formyltransferase 1: IMCC20628_02411, IMCC20628_03352.
4. 5'-Phosphoribosyl-N-formylglycinamide <=> 2-(Formamido)-N1-(5'-phosphoribosyl)acetamidine. ATP + 5'-Phosphoribosyl-N-formylglycinamide + L-Glutamine + H2O <=> ADP + Orthophosphate + 2-(Formamido)-N1-(5'-phosphoribosyl)acetamidine + L-Glutamate (R04463, EC 6.3.5.3). Catalysed by phosphoribosylformylglycinamidine synthase subunit PurS: IMCC20628_01607; phosphoribosylformylglycinamidine synthase subunit PurQ / glutaminase: IMCC20628_01606; phosphoribosylformylglycinamidine synthase subunit PurL: IMCC20628_01602.

This pathway is Metabolic pathways - Hoeflea sp. IMCC20628.
KEGG pathway hoe01100
Class: Pathway map
